EMBL GEMs Megasphaera micronuciformis F0359: Pyruvate metabolism
Organism: Megasphaera micronuciformis F0359
10 reactions and 6 genes.
The model file names no subsystems; reactions are grouped by the subsystem or pathway that their identifiers have in BiGG, VMH, KEGG or MetaCyc, so a group may be only a fragment of its pathway.

reaction | equation | compartment | EC | gene rule | PMID
Acetate kinase | Acetate + ATP <=> Acetyl phosphate + ADP | cytosol | 2.7.2.15 | WP_040774127.1 | -
Phosphotransacetylase | Acetyl-CoA + Phosphate <=> Acetyl phosphate + CoA | cytosol | 2.3.1.8 | WP_006943040.1 | -
Aldose reductase (acetol) | Acetol + H+ + NADPH => (S)-Propane-1,2-diol + NADP+ | cytosol | - | WP_050777751.1 | -
D-Lactaldehyde NAD+ oxidoreductase (glutathione-formylating) | Reduced glutathione + D-Lactaldehyde + NAD+ <=> H+ + (R)-S-Lactoylglutathione + NADH | cytosol | - | - | -
D-lactate dehydrogenase | D-Lactate + NAD+ <=> H+ + NADH + Pyruvate | cytosol | 1.1.1.28 | WP_006941642.1 | -
Oxaloacetate decarboxylase | H+ + Oxaloacetate => CO2 + Pyruvate | cytosol | 4.1.1.3 | WP_006941526.1 | -
Acetaldehyde dehydrogenase (acetylating) | Acetaldehyde + CoA + NAD+ <=> Acetyl-CoA + H+ + NADH | cytosol | 1.2.1.10 | WP_006941597.1 or WP_050777751.1 | -
Acetaldehyde dehydrogenase | Acetyl-CoA + 2 H+ + 2 NADH => CoA + Ethanol + 2 NAD+ | cytosol | - | WP_006941597.1 | -
Alcohol dehydrogenase (ethanol) | Ethanol + NAD+ <=> Acetaldehyde + H+ + NADH | cytosol | 1.1.1.71 | WP_050777751.1 | -
Alcohol dehydrogenase  reverse rxn  acetaldehyde   ethanol | Acetaldehyde + H+ + NADH => Ethanol + NAD+ | cytosol | 1.1.1.71 | WP_006941597.1 | -

Genes: WP_006941597.1, WP_050777751.1, WP_040774127.1, WP_006941642.1, WP_006941526.1, WP_006943040.1